Model Exported from COBRA Toolbox (emilpaulitz/PCM): exchange
Organism: an organism or community that the file does not name
26 reactions.

1. C00026[c]_EX
   ⇌ alpha-Ketoglutarate, 2-Oxoglutarate [cytosol] + 5 constraint for import of oxaloacetate wrt carbon balance [chloroplast]

2. C00022[c]_EX
   Pyruvate [cytosol] + 3 constraint for import of oxaloacetate wrt carbon balance [chloroplast] →

Boundary reactions, cytosol, leaves the system: Adenosine 5-triphosphate; Adenosine 5-diphosphate; Glucose; Oxaloacetate; Phosphoenolpyruvate; Dihydroxyacetone phosphate; Glyceraldehyde 3-phosphate; Malate; 3-Phosphoglycerate; D-Ribulose 5-phosphate; Maltose; D-Xylulose 5-phosphate; D-Erythrose 4-phosphate; gamma-L-Glutamyl-L-cysteine; Selenohomocysteine.

Boundary reactions, cytosol, both ways: Orthophosphate; Glycolate; D-glycerate; 5,6,7,8-Tetrahydrofolate; Ammonia; Selenate.

Boundary reactions, chloroplast, leaves the system: D-Alanine; Pseudouridine; Hydrogen cyanide.